A KEGG organism pathway
Organism: Staphylococcus aureus subsp. aureus ST228/18412 (MRSA) (Prokaryotes > Bacteria > Bacilli > Staphylococcus)
Genes are placed on KEGG's reference pathway by orthology. The organism may not use every step.

Genes:
SAI7S6_1011900: Similar to single-strand DNA-specific exonuclease [K07462; EC 3.1.-.-]
ssb (SAI7S6_1002810): Single-stranded DNA-binding protein [K03111]
recF (SAI7S6_1000030): DNA replication and repair protein RecF [K03629]
recO (SAI7S6_1011400): DNA repair protein RecO [K03584]
recR (SAI7S6_1003530): Recombination protein RecR [K06187]
recA (SAI7S6_1009250): Protein RecA [K03553]
polA (SAI7S6_1012320): DNA polymerase [K02335; EC 2.7.7.7]
ruvA (SAI7S6_1011950): Holliday junction ATP-dependent DNA helicase RuvA [K03550]
ruvB (SAI7S6_1011940): Holliday junction ATP-dependent DNA helicase RuvB [K03551; EC 5.6.2.4]
recG (SAI7S6_1008750): ATP-dependent DNA helicase recG [K03655; EC 5.6.2.4]
SAI7S6_1011780: Similar to deoxyribonuclease [K03581; EC 3.1.11.5]
dnaE (SAI7S6_1012440): DNA polymerase III subunit alpha [K02337; EC 2.7.7.7]
polC (SAI7S6_1009080): DNA polymerase III polC-type [K03763; EC 2.7.7.7]
dnaN (SAI7S6_1000020): DNA polymerase III subunit beta [K02338; EC 2.7.7.7]
dnaX (SAI7S6_1003520): DNA polymerase III gamma and tau subunits [K02343; EC 2.7.7.7]
SAI7S6_1011550: Putative uncharacterized protein [K02340; EC 2.7.7.7]
SAI7S6_1003590: Putative Probable DNA polymerase III delta prime subunit [K02341; EC 2.7.7.7]
SAI7S6_1014360: DNA polymerase III, alpha chain PolC-type [K02342; EC 2.7.7.7]
priA (SAI7S6_1008630): Primosomal protein [K04066; EC 5.6.2.4]

This pathway is Homologous recombination - Staphylococcus aureus subsp. aureus ST228/18412 (MRSA).
KEGG pathway sauv03440
Class: Genetic Information Processing > Replication and repair
